A KEGG organism pathway
Organism: Dactylosporangium vinaceum NRRL B-16293 (Prokaryotes > Bacteria > Actinomycetota > Dactylosporangium)
The steps and any description are KEGG's general ones. This genome's genes are matched to them by orthology.

Reaction sequence 1 (genes listed for only part of it)
Step 1: Sulfate <=> Adenylyl sulfate. ATP + Sulfate <=> Diphosphate + Adenylyl sulfate (R00529, EC 2.7.7.4). Catalysed by sulfate adenylyltransferase subunit 1: cysN (Dmats_04195); sulfate adenylyltransferase subunit 2: cysD (Dmats_04190).
Step 2: Adenylyl sulfate => 3'-Phosphoadenylyl sulfate. Reaction R00509. No gene is listed for this step.
Step 3: 3'-Phosphoadenylyl sulfate => Sulfite. Thioredoxin + 3'-Phosphoadenylyl sulfate <=> Thioredoxin disulfide + Sulfite + Adenosine 3',5'-bisphosphate (R02021, EC 1.8.4.8). Catalysed by phosphoadenosine phosphosulfate reductase: Dmats_05970.
Step 4: Sulfite <=> Hydrogen sulfide. Hydrogen sulfide + 3 NADP+ + 3 H2O <=> Sulfite + 3 NADPH + 3 H+ (R00858, EC 1.8.1.2). Catalysed by sulfite reductase (NADPH) flavoprotein alpha-component: Dmats_18510. Alternatively: Hydrogen sulfide + 6 Oxidized ferredoxin + 3 H2O <=> Sulfite + 6 Reduced ferredoxin + 6 H+ (R00859, EC 1.8.7.1). Catalysed by sulfite reductase (ferredoxin): Dmats_05960.

Further reactions
  3-(Methylthio)acryloyl-CoA => Methanethiol + Acetaldehyde. 3-(Methylthio)acryloyl-CoA + 2 H2O <=> Acetaldehyde + Methanethiol + CoA + CO2 (R10936, EC 4.2.1.155). Catalysed by (methylthio)acryloyl-CoA hydratase: Dmats_20240.
  O-Acetyl-L-serine + Hydrogen sulfide => L-Cysteine. O-Acetyl-L-serine + Hydrogen sulfide <=> L-Cysteine + Acetate (R00897, EC 2.5.1.47). Catalysed by cysteine synthase: Dmats_32675.
  Thiosulfate => Tetrathionate. 2 Thiosulfate + Decylubiquinone <=> Tetrathionate + Decylubiquinol (R07177, EC 1.8.5.2). Catalysed by thiosulfate dehydrogenase (quinone) large subunit: Dmats_34135.
  3'-Phosphoadenylyl sulfate => Adenylyl sulfate. 3'-Phosphoadenylyl sulfate + H2O <=> Adenylyl sulfate + Orthophosphate (R00508, EC 3.1.3.7). Catalysed by 3'(2'), 5'-bisphosphate nucleotidase: Dmats_04185; bifunctional oligoribonuclease and PAP phosphatase NrnA: Dmats_08135.
  O-Succinyl-L-homoserine + Hydrogen sulfide => Succinate + L-Homocysteine. O-Succinyl-L-homoserine + Hydrogen sulfide <=> L-Homocysteine + Succinate (R01288, EC 2.5.1.48). Catalysed by cystathionine gamma-synthase: Dmats_43640.
  Hydrogen sulfide => Polysulfide. n Hydrogen sulfide + n Quinone <=> Polysulfide + n Hydroquinone (R10152, EC 1.8.5.4). Catalysed by sulfide:quinone oxidoreductase: Dmats_18715.
  Methanethiol => Dimethyl sulfide. S-Adenosyl-L-methionine + Methanethiol <=> S-Adenosyl-L-homocysteine + Dimethyl sulfide (R11546, EC 2.1.1.334). Catalysed by methanethiol S-methyltransferase: Dmats_18290.
  Thiosulfate => Sulfite. Thiosulfate + Cyanide ion <=> Sulfite + Thiocyanate (R01931, EC 2.8.1.1). Catalysed by thiosulfate/3-mercaptopyruvate sulfurtransferase: Dmats_00140, Dmats_03140, Dmats_08565.
  L-Homoserine => O-Succinyl-L-homoserine. Succinyl-CoA + L-Homoserine <=> CoA + O-Succinyl-L-homoserine (R01777, EC 2.3.1.46). Catalysed by homoserine O-acetyltransferase/O-succinyltransferase: Dmats_24300.
  Taurine => Sulfite. Taurine + 2-Oxoglutarate + Oxygen <=> Sulfite + Aminoacetaldehyde + Succinate + CO2 (R05320, EC 1.14.11.17). Catalysed by taurine dioxygenase: Dmats_23610.
  Alkanesulfonate => Sulfite. Alkanesulfonate + Reduced FMN + Oxygen <=> Aldehyde + FMN + Sulfite + H2O (R07210, EC 1.14.14.5). Catalysed by FMN reductase: Dmats_09265, Dmats_34645; alkanesulfonate monooxygenase: Dmats_24975.
  Methanesulfonic acid => Sulfite. Methanesulfonic acid + Reduced FMN + Oxygen <=> FMN + Sulfite + H2O + Formaldehyde (R10206, EC 1.14.14.34, 1.14.14.5). Catalysed by FMN reductase: Dmats_09265, Dmats_34645; alkanesulfonate monooxygenase: Dmats_24975.

Other genes on the map
  Dmats_18530: sulfate ABC transporter ATP-binding protein [K02045; EC 7.3.2.3]
  cysT (Dmats_18540): sulfate/thiosulfate transport system permease protein [K02046]
  Dmats_23605: ABC transporter ATP-binding protein [K10831; EC 7.6.2.7]

The pathway described above: Sulfur metabolism - Dactylosporangium vinaceum NRRL B-16293
KEGG pathway dmat00920
Class: Metabolism > Energy metabolism

Sulfur is an essential element for life and the metabolism of organic sulfur compounds plays an important role in the global sulfur cycle. Sulfur occurs in various oxidation states ranging from +6 in sulfate to -2 in sulfide (H2S). Sulfate reduction can occur in both an energy consuming assimilatory pathway and an energy producing dissimilatory pathway. The assimilatory pathway, which is found in a wide range of organisms, produces reduced sulfur compounds for the biosynthesis of S-containing amino acids and does not lead to direct excretion of sulfide. In the dissimilatory pathway, which is restricted to obligatory anaerobic bacterial and archaeal lineages, sulfate (or sulfur) is the terminal electron acceptor of the respiratory chain producing large quantities of inorganic sulfide. Both pathways start from the activation of sulfate by reaction with ATP to form adenylyl sulfate (APS). In the assimilatory pathway APS is converted to 3'-phosphoadenylyl sulfate (PAPS) and then reduced to sulfite, and sulfite is further reduced to sulfide by the assimilatory sulfite reductase. In the dissimilatory pathway APS is directly reduced to sulfite, and sulfite is further reduced to sulfide by the dissimilatory sulfite reductase. The capacity for oxidation of sulfur is quite widespread among bacteria and archaea, comprising phototrophs and chemolithoautotrophs. The SOX (sulfur-oxidation) system is a well-known sulfur oxidation pathway and is found in both photosynthetic and non-photosynthetic sulfur-oxidizing bacteria. Green sulfur bacteria and purple sulfur bacteria carry out anoxygenic photosynthesis with reduced sulfur compounds such as sulfide and elemental sulfur, as well as thiosulfate (in some species with the SOX system), as the electron donor for photoautotrophic growth. In some chemolithoautotrophic sulfur oxidizers (such as Thiobacillus denitrificans), it has been suggested that dissimilatory sulfur reduction enzymes operate in the reverse direction, forming a sulfur oxidation pathway from sulfite to APS and then to sulfate.
